Biosynthesis of amino acids - Xanthomonas indica
KEGG pathway xin01230
Organism: Xanthomonas indica (Prokaryotes > Bacteria > other Gammaproteobacteria > Xanthomonas)
The steps and any description are KEGG's general ones. This genome's genes are matched to them by orthology.
Only part of this genome's gene assignments is listed here.
Class: Pathway map

This map presents a modular architecture of the biosynthesis pathways of twenty amino acids, which may be viewed as consisting of the core part and its extensions. The core part is the KEGG module for conversion of three-carbon compounds from glyceraldehyde-3P to pyruvate, together with the pathways around serine and glycine. This KEGG module is the most conserved one in the KEGG MODULE database and is found in almost all the completely sequenced genomes. The extensions are the pathways containing the reaction modules RM001, RM033, RM032, and RM002 for biosynthesis of branched-chain amino acids (left) and basic amino acids (bottom), and the pathways for biosynthesis of histidine and aromatic amino acids (top right). It is interesting to note that the so-called essential amino acids that cannot be synthesized in human and other organisms generally appear in these extensions. Furthermore, the bottom extension of basic amino acids appears to be most divergent containing multiple pathways for lysine biosynthesis and multiple gene sets for arginine biosynthesis.

## Valine/isoleucine biosynthesis, pyruvate => valine / 2-oxobutanoate => isoleucine (module M00019, complete in this genome)
Step 1: Pyruvate => (S)-2-Acetolactate. (S)-2-Acetolactate + CO2 <=> 2 Pyruvate (R00226, EC 2.2.1.6). Catalysed by acetolactate synthase I/II/III large subunit: ilvG (Q7W82_18920).
Step 2: (S)-2-Acetolactate <=> 3-Hydroxy-3-methyl-2-oxobutanoic acid (R05071, EC 1.1.1.86). Catalysed by ketol-acid reductoisomerase: ilvC (Q7W82_18915).
Step 3: 3-Hydroxy-3-methyl-2-oxobutanoic acid => (R)-2,3-Dihydroxy-3-methylbutanoate. (R)-2,3-Dihydroxy-3-methylbutanoate + NADP+ <=> 3-Hydroxy-3-methyl-2-oxobutanoic acid + NADPH + H+ (R04440, EC 1.1.1.86). Catalysed by ketol-acid reductoisomerase: ilvC.
Alternative to steps 2-3: (S)-2-Acetolactate => (R)-2,3-Dihydroxy-3-methylbutanoate. (R)-2,3-Dihydroxy-3-methylbutanoate + NADP+ <=> (S)-2-Acetolactate + NADPH + H+ (R04439, EC 1.1.1.86). Catalysed by ketol-acid reductoisomerase: ilvC.
Step 4: (R)-2,3-Dihydroxy-3-methylbutanoate => 3-Methyl-2-oxobutanoic acid. (R)-2,3-Dihydroxy-3-methylbutanoate <=> 3-Methyl-2-oxobutanoic acid + H2O (R04441, EC 4.2.1.9). Catalysed by dihydroxy-acid dehydratase: ilvD (Q7W82_01195).
Step 5: 3-Methyl-2-oxobutanoic acid <=> L-Valine. Reaction R01214.
Step 6: New starting compound: 2-Oxobutanoate => (S)-2-Aceto-2-hydroxybutanoate. Pyruvate + 2-Oxobutanoate <=> (S)-2-Aceto-2-hydroxybutanoate + CO2 (R08648, EC 2.2.1.6). Catalysed by acetolactate synthase I/II/III large subunit: ilvG.
Step 7: (S)-2-Aceto-2-hydroxybutanoate <=> (R)-3-Hydroxy-3-methyl-2-oxopentanoate (R05069, EC 1.1.1.86). Catalysed by ketol-acid reductoisomerase: ilvC.
Step 8: (R)-3-Hydroxy-3-methyl-2-oxopentanoate => (R)-2,3-Dihydroxy-3-methylpentanoate. (R)-2,3-Dihydroxy-3-methylpentanoate + NADP+ <=> (R)-3-Hydroxy-3-methyl-2-oxopentanoate + NADPH + H+ (R05068, EC 1.1.1.86). Catalysed by ketol-acid reductoisomerase: ilvC.
Step 9: (R)-2,3-Dihydroxy-3-methylpentanoate => (S)-3-Methyl-2-oxopentanoic acid. (R)-2,3-Dihydroxy-3-methylpentanoate <=> (S)-3-Methyl-2-oxopentanoic acid + H2O (R05070, EC 4.2.1.9). Catalysed by dihydroxy-acid dehydratase: ilvD.
Step 10: (S)-3-Methyl-2-oxopentanoic acid <=> L-Isoleucine. Reaction R02199.

## Lysine biosynthesis, succinyl-DAP pathway, aspartate => lysine (module M00016, complete in this genome)
Step 1: L-Aspartate => 4-Phospho-L-aspartate. ATP + L-Aspartate <=> ADP + 4-Phospho-L-aspartate (R00480, EC 2.7.2.4). Catalysed by bifunctional aspartokinase / homoserine dehydrogenase 1: thrA (Q7W82_12310); bifunctional diaminopimelate decarboxylase / aspartate kinase: Q7W82_10395.
Step 2: 4-Phospho-L-aspartate => L-Aspartate 4-semialdehyde. Reaction R02291.
Step 3: L-Aspartate 4-semialdehyde => (2S,4S)-4-Hydroxy-2,3,4,5-tetrahydrodipicolinate. Reaction R10147.
Step 4: (2S,4S)-4-Hydroxy-2,3,4,5-tetrahydrodipicolinate => 2,3,4,5-Tetrahydrodipicolinate. 2,3,4,5-Tetrahydrodipicolinate + NAD+ + H2O <=> (2S,4S)-4-Hydroxy-2,3,4,5-tetrahydrodipicolinate + NADH + H+ (R04198, EC 1.17.1.8). Catalysed by 4-hydroxy-tetrahydrodipicolinate reductase: dapB (Q7W82_12505). Alternatively: 2,3,4,5-Tetrahydrodipicolinate + NADP+ + H2O <=> (2S,4S)-4-Hydroxy-2,3,4,5-tetrahydrodipicolinate + NADPH + H+ (R04199, EC 1.17.1.8). Catalysed by 4-hydroxy-tetrahydrodipicolinate reductase: dapB.
Step 5: 2,3,4,5-Tetrahydrodipicolinate => N-Succinyl-2-L-amino-6-oxoheptanedioate. Succinyl-CoA + 2,3,4,5-Tetrahydrodipicolinate + H2O <=> CoA + N-Succinyl-2-L-amino-6-oxoheptanedioate (R04365, EC 2.3.1.117). Catalysed by 2,3,4,5-tetrahydropyridine-2,6-dicarboxylate N-succinyltransferase: dapD (Q7W82_16240).
Step 6: N-Succinyl-2-L-amino-6-oxoheptanedioate => N-Succinyl-LL-2,6-diaminoheptanedioate. N-Succinyl-LL-2,6-diaminoheptanedioate + 2-Oxoglutarate <=> N-Succinyl-2-L-amino-6-oxoheptanedioate + L-Glutamate (R04475, EC 2.6.1.17). Catalysed by acetylornithine/N-succinyldiaminopimelate aminotransferase: Q7W82_18775.
Step 7: N-Succinyl-LL-2,6-diaminoheptanedioate => LL-2,6-Diaminoheptanedioate. N-Succinyl-LL-2,6-diaminoheptanedioate + H2O <=> Succinate + LL-2,6-Diaminoheptanedioate (R02734, EC 3.5.1.18). Catalysed by succinyl-diaminopimelate desuccinylase: dapE (Q7W82_16215).
Step 8: LL-2,6-Diaminoheptanedioate <=> meso-2,6-Diaminoheptanedioate (R02735, EC 5.1.1.7). Catalysed by diaminopimelate epimerase: dapF (Q7W82_19745).
Step 9: meso-2,6-Diaminoheptanedioate => L-Lysine. meso-2,6-Diaminoheptanedioate <=> L-Lysine + CO2 (R00451, EC 4.1.1.20). Catalysed by bifunctional diaminopimelate decarboxylase / aspartate kinase: Q7W82_10395.

## Histidine biosynthesis, PRPP => histidine (module M00026, complete in this genome)
Step 1: 5-Phospho-alpha-D-ribose 1-diphosphate => 1-(5-Phospho-D-ribosyl)-ATP. 1-(5-Phospho-D-ribosyl)-ATP + Diphosphate <=> ATP + 5-Phospho-alpha-D-ribose 1-diphosphate (R01071, EC 2.4.2.17). Catalysed by ATP phosphoribosyltransferase: hisG (Q7W82_12350).
Step 2: 1-(5-Phospho-D-ribosyl)-ATP => Phosphoribosyl-AMP. 1-(5-Phospho-D-ribosyl)-ATP + H2O <=> Phosphoribosyl-AMP + Diphosphate (R04035, EC 3.6.1.31). Catalysed by phosphoribosyl-AMP cyclohydrolase / phosphoribosyl-ATP pyrophosphohydrolase: hisIE (Q7W82_12385).
Step 3: Phosphoribosyl-AMP => 5-(5-Phospho-D-ribosylaminoformimino)-1-(5-phosphoribosyl)-imidazole-4-carboxamide. Phosphoribosyl-AMP + H2O <=> 5-(5-Phospho-D-ribosylaminoformimino)-1-(5-phosphoribosyl)-imidazole-4-carboxamide (R04037, EC 3.5.4.19). Catalysed by phosphoribosyl-AMP cyclohydrolase / phosphoribosyl-ATP pyrophosphohydrolase: hisIE.
Step 4: 5-(5-Phospho-D-ribosylaminoformimino)-1-(5-phosphoribosyl)-imidazole-4-carboxamide <=> N-(5'-Phospho-D-1'-ribulosylformimino)-5-amino-1-(5''-phospho-D-ribosyl)-4-imidazolecarboxamide (R04640, EC 5.3.1.16). Catalysed by phosphoribosylformimino-5-aminoimidazole carboxamide ribotide isomerase: hisA (Q7W82_12375).
Step 5: N-(5'-Phospho-D-1'-ribulosylformimino)-5-amino-1-(5''-phospho-D-ribosyl)-4-imidazolecarboxamide => D-erythro-1-(Imidazol-4-yl)glycerol 3-phosphate. N-(5'-Phospho-D-1'-ribulosylformimino)-5-amino-1-(5''-phospho-D-ribosyl)-4-imidazolecarboxamide + L-Glutamine <=> D-erythro-1-(Imidazol-4-yl)glycerol 3-phosphate + 1-(5'-Phosphoribosyl)-5-amino-4-imidazolecarboxamide + L-Glutamate (R04558, EC 4.3.2.10). Catalysed by imidazole glycerol-phosphate synthase subunit HisF: hisF (Q7W82_12380); imidazole glycerol-phosphate synthase subunit HisH: hisH (Q7W82_12370).
Step 6: D-erythro-1-(Imidazol-4-yl)glycerol 3-phosphate => 3-(Imidazol-4-yl)-2-oxopropyl phosphate. D-erythro-1-(Imidazol-4-yl)glycerol 3-phosphate <=> 3-(Imidazol-4-yl)-2-oxopropyl phosphate + H2O (R03457, EC 4.2.1.19). Catalysed by imidazoleglycerol-phosphate dehydratase / histidinol-phosphatase: hisB (Q7W82_12365).
Step 7: 3-(Imidazol-4-yl)-2-oxopropyl phosphate => L-Histidinol phosphate. Reaction R03243.
Step 8: L-Histidinol phosphate => L-Histidinol. L-Histidinol phosphate + H2O <=> L-Histidinol + Orthophosphate (R03013, EC 3.1.3.15). Catalysed by imidazoleglycerol-phosphate dehydratase / histidinol-phosphatase: hisB.
Step 9: L-Histidinol => L-Histidinal. L-Histidinol + NAD+ <=> L-Histidinal + NADH + H+ (R03012, EC 1.1.1.23). Catalysed by histidinol dehydrogenase: hisD (Q7W82_12355).
Step 10: L-Histidinal => L-Histidine. L-Histidinal + H2O + NAD+ <=> L-Histidine + NADH + H+ (R01163, EC 1.1.1.23). Catalysed by histidinol dehydrogenase: hisD.

## Shikimate pathway, phosphoenolpyruvate + erythrose-4P => chorismate (module M00022, complete in this genome)
Step 1: Phosphoenolpyruvate + D-Erythrose 4-phosphate => 2-Dehydro-3-deoxy-D-arabino-heptonate 7-phosphate. Reaction R01826.
Step 2: 2-Dehydro-3-deoxy-D-arabino-heptonate 7-phosphate => 3-Dehydroquinate. 2-Dehydro-3-deoxy-D-arabino-heptonate 7-phosphate <=> 3-Dehydroquinate + Orthophosphate (R03083, EC 4.2.3.4). Catalysed by 3-dehydroquinate synthase: aroB (Q7W82_16825).
Step 3: 3-Dehydroquinate => 3-Dehydroshikimate. 3-Dehydroquinate <=> 3-Dehydroshikimate + H2O (R03084, EC 4.2.1.10). Catalysed by 3-dehydroquinate dehydratase II: aroQ (Q7W82_04765).
Step 4: 3-Dehydroshikimate => Shikimate. Shikimate + NADP+ <=> 3-Dehydroshikimate + NADPH + H+ (R02413, EC 1.1.1.25). Catalysed by shikimate dehydrogenase: aroE (Q7W82_01325).
Step 5: Shikimate => Shikimate 3-phosphate. Reaction R02412.
Step 6: Shikimate 3-phosphate => 5-O-(1-Carboxyvinyl)-3-phosphoshikimate. Phosphoenolpyruvate + Shikimate 3-phosphate <=> Orthophosphate + 5-O-(1-Carboxyvinyl)-3-phosphoshikimate (R03460, EC 2.5.1.19). Catalysed by 3-phosphoshikimate 1-carboxyvinyltransferase: aroA (Q7W82_14160).
Step 7: 5-O-(1-Carboxyvinyl)-3-phosphoshikimate => Chorismate. 5-O-(1-Carboxyvinyl)-3-phosphoshikimate <=> Chorismate + Orthophosphate (R01714, EC 4.2.3.5). Catalysed by chorismate synthase: aroC (Q7W82_09825).

## Glycolysis, core module involving three-carbon compounds (module M00002, complete in this genome)
Step 1: Glycerone phosphate <=> D-Glyceraldehyde 3-phosphate. D-Glyceraldehyde 3-phosphate <=> Glycerone phosphate (R01015, EC 5.3.1.1). Catalysed by triosephosphate isomerase (TIM): tpiA (Q7W82_09910).
Step 2: D-Glyceraldehyde 3-phosphate <=> 3-Phospho-D-glyceroyl phosphate. D-Glyceraldehyde 3-phosphate + Orthophosphate + NAD+ <=> 3-Phospho-D-glyceroyl phosphate + NADH + H+ (R01061, EC 1.2.1.12). Catalysed by glyceraldehyde 3-phosphate dehydrogenase (phosphorylating): gap (Q7W82_18370).
Step 3: 3-Phospho-D-glyceroyl phosphate <=> 3-Phospho-D-glycerate. Reaction R01512.
Step 4: 3-Phospho-D-glycerate <=> 2-Phospho-D-glycerate. 2-Phospho-D-glycerate <=> 3-Phospho-D-glycerate (R01518, EC 5.4.2.11). Catalysed by 2,3-bisphosphoglycerate-dependent phosphoglycerate mutase: gpmA (Q7W82_10575).
Step 5: 2-Phospho-D-glycerate <=> Phosphoenolpyruvate. 2-Phospho-D-glycerate <=> Phosphoenolpyruvate + H2O (R00658, EC 4.2.1.11). Catalysed by enolase 1/2/3: eno (Q7W82_11845).
Step 6: Phosphoenolpyruvate => Pyruvate. ATP + Pyruvate <=> ADP + Phosphoenolpyruvate (R00200, EC 2.7.1.40). Catalysed by pyruvate kinase: pyk (Q7W82_18335).

## Pentose phosphate pathway, non-oxidative phase, fructose-6P => ribose-5P (module M00007, complete in this genome)
Step 1: D-Fructose 6-phosphate + D-Glyceraldehyde 3-phosphate <=> D-Erythrose 4-phosphate + D-Xylulose 5-phosphate (R01067, EC 2.2.1.1). Catalysed by transketolase: tkt (Q7W82_18495).
Step 2: D-Erythrose 4-phosphate + D-Fructose 6-phosphate <=> Sedoheptulose 7-phosphate + D-Glyceraldehyde 3-phosphate. Sedoheptulose 7-phosphate + D-Glyceraldehyde 3-phosphate <=> D-Erythrose 4-phosphate + D-Fructose 6-phosphate (R08575, EC 2.2.1.2). Catalysed by transaldolase: tal (Q7W82_07075).
Step 3: Sedoheptulose 7-phosphate + D-Glyceraldehyde 3-phosphate <=> D-Ribose 5-phosphate + D-Xylulose 5-phosphate (R01641, EC 2.2.1.1). Catalysed by transketolase: tkt.
Step 4: D-Xylulose 5-phosphate <=> D-Ribulose 5-phosphate. D-Ribulose 5-phosphate <=> D-Xylulose 5-phosphate (R01529, EC 5.1.3.1). Catalysed by ribulose-phosphate 3-epimerase: rpe (Q7W82_04430).
Step 5: D-Ribulose 5-phosphate <=> D-Ribose 5-phosphate. D-Ribose 5-phosphate <=> D-Ribulose 5-phosphate (R01056, EC 5.3.1.6). Catalysed by ribose 5-phosphate isomerase A: rpiA (Q7W82_18700); ribose 5-phosphate isomerase B: Q7W82_02670.

## Tryptophan biosynthesis, chorismate => tryptophan (module M00023, complete in this genome)
Step 1: Chorismate => Anthranilate. Chorismate + Ammonia <=> Anthranilate + Pyruvate + H2O (R00985, EC 4.1.3.27). Catalysed by anthranilate synthase component I: trpE (Q7W82_04445); anthranilate synthase component II: Q7W82_04460. Alternatively: Chorismate + L-Glutamine <=> Anthranilate + Pyruvate + L-Glutamate (R00986, EC 4.1.3.27). Catalysed by anthranilate synthase component I: trpE; anthranilate synthase component II: Q7W82_04460.
Step 2: Anthranilate => N-(5-Phospho-D-ribosyl)anthranilate. Reaction R01073.
Step 3: N-(5-Phospho-D-ribosyl)anthranilate => 1-(2-Carboxyphenylamino)-1-deoxy-D-ribulose 5-phosphate. Reaction R03509.
Step 4: 1-(2-Carboxyphenylamino)-1-deoxy-D-ribulose 5-phosphate => Indoleglycerol phosphate. 1-(2-Carboxyphenylamino)-1-deoxy-D-ribulose 5-phosphate <=> Indoleglycerol phosphate + CO2 + H2O (R03508, EC 4.1.1.48). Catalysed by indole-3-glycerol phosphate synthase: trpC (Q7W82_04475).
Step 5: Indoleglycerol phosphate => L-Tryptophan. L-Serine + Indoleglycerol phosphate <=> L-Tryptophan + D-Glyceraldehyde 3-phosphate + H2O (R02722, EC 4.2.1.20). Catalysed by tryptophan synthase alpha chain: trpA (Q7W82_09865).

## Phenylalanine biosynthesis, chorismate => phenylpyruvate => phenylalanine (module M00024, complete in this genome)
Step 1: Chorismate <=> Prephenate (R01715, EC 5.4.99.5). Catalysed by chorismate mutase / prephenate dehydratase: pheA (Q7W82_14165).
Step 2: Prephenate => Phenylpyruvate. Prephenate <=> Phenylpyruvate + H2O + CO2 (R01373, EC 4.2.1.51). Catalysed by chorismate mutase / prephenate dehydratase: pheA.
Step 3: Phenylpyruvate => L-Phenylalanine. Reaction R00694.

## Cysteine biosynthesis, homocysteine + serine => cysteine (module M00338, complete in this genome)
Step 1: L-Serine + L-Homocysteine => L-Cystathionine. L-Serine + L-Homocysteine <=> L-Cystathionine + H2O (R01290, EC 4.2.1.22). Catalysed by cystathionine beta-synthase: Q7W82_05910.
Step 2: L-Cystathionine => L-Cysteine. L-Cystathionine + H2O <=> L-Cysteine + Ammonia + 2-Oxobutanoate (R01001, EC 4.4.1.1). Catalysed by cystathionine gamma-lyase: Q7W82_05915.

## Citrate cycle, first carbon oxidation, oxaloacetate => 2-oxoglutarate (module M00010, complete in this genome)
Step 1: Oxaloacetate + Acetyl-CoA => Citrate. Citrate + CoA <=> Acetyl-CoA + H2O + Oxaloacetate (R00351, EC 2.3.3.5). Catalysed by 2-methylcitrate synthase: prpC (Q7W82_08205).
Step 2: Citrate => Isocitrate. Citrate <=> cis-Aconitate + H2O (R01325, EC 4.2.1.3). Catalysed by aconitate hydratase 2 / 2-methylisocitrate dehydratase: acnB (Q7W82_12625); aconitate hydratase A / 2-methylisocitrate dehydratase: acnA (Q7W82_12580). Then: Isocitrate <=> cis-Aconitate + H2O (R01900, EC 4.2.1.3). Catalysed by aconitate hydratase 2 / 2-methylisocitrate dehydratase: acnB; aconitate hydratase A / 2-methylisocitrate dehydratase: acnA. Alternatively: Citrate <=> Isocitrate (R01324, EC 4.2.1.3). Catalysed by aconitate hydratase 2 / 2-methylisocitrate dehydratase: acnB; aconitate hydratase A / 2-methylisocitrate dehydratase: acnA.
Step 3: Isocitrate => 2-Oxoglutarate. Reaction R01899 then R00268 or R00267 or R00709.

## Proline biosynthesis, glutamate => proline (module M00015, complete in this genome)
Step 1: L-Glutamate => L-Glutamyl 5-phosphate. ATP + L-Glutamate <=> ADP + L-Glutamyl 5-phosphate (R00239, EC 2.7.2.11). Catalysed by glutamate 5-kinase: proB (Q7W82_11105).
Step 2: L-Glutamyl 5-phosphate => L-Glutamate 5-semialdehyde. Reaction R03313.
Step 3: L-Glutamate 5-semialdehyde => (S)-1-Pyrroline-5-carboxylate. L-Glutamate 5-semialdehyde <=> (S)-1-Pyrroline-5-carboxylate + H2O (R03314). Non-enzymatic.
Step 4: (S)-1-Pyrroline-5-carboxylate => L-Proline. L-Proline + NADP+ <=> (S)-1-Pyrroline-5-carboxylate + NADPH + H+ (R01251, EC 1.5.1.2). Catalysed by pyrroline-5-carboxylate reductase: proC (Q7W82_16785).

## Methionine biosynthesis, aspartate => homoserine => methionine (module M00017, partly present)
Step 1: L-Aspartate => 4-Phospho-L-aspartate. Reaction R00480 (thrA, Q7W82_10395), as in step 1 of module M00016.
Step 2: 4-Phospho-L-aspartate => L-Aspartate 4-semialdehyde. Reaction R02291.
Step 3: L-Aspartate 4-semialdehyde => L-Homoserine. L-Homoserine + NAD+ <=> L-Aspartate 4-semialdehyde + NADH + H+ (R01773, EC 1.1.1.3). Catalysed by bifunctional aspartokinase / homoserine dehydrogenase 1: thrA. Alternatively: L-Homoserine + NADP+ <=> L-Aspartate 4-semialdehyde + NADPH + H+ (R01775, EC 1.1.1.3). Catalysed by bifunctional aspartokinase / homoserine dehydrogenase 1: thrA.
Step 4: L-Homoserine => O-Succinyl-L-homoserine. Reaction R01777.
Step 5: O-Succinyl-L-homoserine => L-Cystathionine. Reaction R03260.
Step 6: From the product of step 3: L-Homoserine => O-Phospho-L-homoserine. ATP + L-Homoserine <=> ADP + O-Phospho-L-homoserine (R01771, EC 2.7.1.39). Catalysed by homoserine kinase: Q7W82_12315.
Step 7: O-Phospho-L-homoserine => L-Cystathionine. Reaction R13363.
Step 8: L-Cystathionine => L-Homocysteine. Reaction R01286.
Step 9: L-Homocysteine => L-Methionine. 5-Methyltetrahydropteroyltri-L-glutamate + L-Homocysteine <=> Tetrahydropteroyltri-L-glutamate + L-Methionine (R04405, EC 2.1.1.14). Catalysed by 5-methyltetrahydropteroyltriglutamate--homocysteine methyltransferase: metE (Q7W82_04145).

## Isoleucine biosynthesis, pyruvate => 2-oxobutanoate (module M00535, partly present)
Step 1: Pyruvate => (R)-2-Methylmalate. Reaction R07399.
Step 2: (R)-2-Methylmalate => 2-Methylmaleate. (R)-2-Methylmalate <=> 2-Methylmaleate + H2O (R03896, EC 4.2.1.35). Catalysed by 3-isopropylmalate/(R)-2-methylmalate dehydratase large subunit: leuC (Q7W82_18940); 3-isopropylmalate/(R)-2-methylmalate dehydratase small subunit: leuD (Q7W82_18950).
Step 3: 2-Methylmaleate => D-erythro-3-Methylmalate. 2-Methylmaleate + H2O <=> D-erythro-3-Methylmalate (R03898, EC 4.2.1.35). Catalysed by 3-isopropylmalate/(R)-2-methylmalate dehydratase large subunit: leuC; 3-isopropylmalate/(R)-2-methylmalate dehydratase small subunit: leuD.
Step 4: D-erythro-3-Methylmalate => 2-Oxobutanoate. 2-Oxobutanoate + CO2 + NADH + H+ <=> D-erythro-3-Methylmalate + NAD+ (R00994, EC 1.1.1.85). Catalysed by 3-isopropylmalate dehydrogenase: leuB (Q7W82_18955).

## Serine biosynthesis, glycerate-3P => serine (module M00020, partly present)
Step 1: 3-Phospho-D-glycerate <=> 3-Phosphonooxypyruvate. 3-Phospho-D-glycerate + NAD+ <=> 3-Phosphonooxypyruvate + NADH + H+ (R01513, EC 1.1.1.95). Catalysed by D-3-phosphoglycerate dehydrogenase / 2-oxoglutarate reductase: serA (Q7W82_12430).
Step 2: 3-Phosphonooxypyruvate <=> O-Phospho-L-serine. O-Phospho-L-serine + 2-Oxoglutarate <=> 3-Phosphonooxypyruvate + L-Glutamate (R04173, EC 2.6.1.52). Catalysed by phosphoserine aminotransferase: serC (Q7W82_14170).
Step 3: O-Phospho-L-serine => L-Serine. Reaction R00582.

## Further reactions
N-Acetyl-L-glutamate 5-phosphate => N-Acetyl-L-glutamate 5-semialdehyde. N-Acetyl-L-glutamate 5-semialdehyde + Orthophosphate + NADP+ <=> N-Acetyl-L-glutamate 5-phosphate + NADPH + H+ (R03443, EC 1.2.1.38). Catalysed by N-acetyl-gamma-glutamyl-phosphate reductase: argC (Q7W82_11090).
N-Acetyl-L-glutamate 5-semialdehyde => N-Acetylornithine. N-Acetylornithine + 2-Oxoglutarate <=> N-Acetyl-L-glutamate 5-semialdehyde + L-Glutamate (R02283, EC 2.6.1.11). Catalysed by acetylornithine/N-succinyldiaminopimelate aminotransferase: Q7W82_18775.
N-(L-Arginino)succinate => L-Arginine + Fumarate. N-(L-Arginino)succinate <=> Fumarate + L-Arginine (R01086, EC 4.3.2.1). Catalysed by argininosuccinate lyase: argH (Q7W82_11095).
L-Threonine => 2-Oxobutanoate. L-Threonine <=> 2-Oxobutanoate + Ammonia (R00996, EC 4.3.1.19). Catalysed by threonine dehydratase: Q7W82_18930.
L-Methionine => S-Adenosyl-L-methionine. Orthophosphate + Diphosphate + S-Adenosyl-L-methionine <=> ATP + L-Methionine + H2O (R00177, EC 2.5.1.6). Catalysed by S-adenosylmethionine synthetase: metK (Q7W82_06690).
L-Arginine => L-Ornithine + Urea. L-Arginine + H2O <=> L-Ornithine + Urea (R00551, EC 3.5.3.1). Catalysed by arginase: rocF (Q7W82_04235).
O-Phospho-L-homoserine => L-Threonine. O-Phospho-L-homoserine + H2O <=> L-Threonine + Orthophosphate (R01466, EC 4.2.3.1). Catalysed by threonine synthase: thrC (Q7W82_12320).
D-Fructose 1,6-bisphosphate <=> D-Glyceraldehyde 3-phosphate. D-Fructose 1,6-bisphosphate <=> Glycerone phosphate + D-Glyceraldehyde 3-phosphate (R01068, EC 4.1.2.13). Catalysed by fructose-bisphosphate aldolase, class I: Q7W82_18325.
L-Arogenate => L-Phenylalanine. L-Arogenate <=> L-Phenylalanine + H2O + CO2 (R00691, EC 4.2.1.51). Catalysed by chorismate mutase / prephenate dehydratase: pheA.
alpha-Isopropylmalate => (2R,3S)-3-Isopropylmalate. (2R,3S)-3-Isopropylmalate <=> alpha-Isopropylmalate (R10170, EC 4.2.1.33). Catalysed by 3-isopropylmalate/(R)-2-methylmalate dehydratase large subunit: leuC; 3-isopropylmalate/(R)-2-methylmalate dehydratase small subunit: leuD.
(2R,3S)-3-Isopropylmalate => 4-Methyl-2-oxopentanoate. (2R,3S)-3-Isopropylmalate + NAD+ <=> 4-Methyl-2-oxopentanoate + CO2 + NADH + H+ (R10052, EC 1.1.1.85). Catalysed by 3-isopropylmalate dehydrogenase: leuB.
L-Glutamine => L-Glutamate. 2 L-Glutamate + NADP+ <=> L-Glutamine + 2-Oxoglutarate + NADPH + H+ (R00114, EC 1.4.1.13). Catalysed by glutamate synthase (NADPH) large chain: gltB (Q7W82_02275).
Glycine <=> L-Serine. 5,10-Methylenetetrahydrofolate + Glycine + H2O <=> Tetrahydrofolate + L-Serine (R00945, EC 2.1.2.1). Catalysed by glycine hydroxymethyltransferase: glyA (Q7W82_06325).
L-Serine => Pyruvate. L-Serine <=> Pyruvate + Ammonia (R00220, EC 4.3.1.19). Catalysed by threonine dehydratase: Q7W82_18930.
2-Oxoglutarate <=> L-Glutamate. L-Alanine + 2-Oxoglutarate <=> Pyruvate + L-Glutamate (R00258, EC 2.6.1.2). Catalysed by alanine-synthesizing transaminase: Q7W82_19135.
(S)-1-Pyrroline-5-carboxylate => L-Proline. L-Proline + NAD+ <=> (S)-1-Pyrroline-5-carboxylate + NADH + H+ (R01248, EC 1.5.1.2). Catalysed by pyrroline-5-carboxylate reductase: proC.
L-Phenylalanine => L-Tyrosine. Tetrahydrobiopterin + L-Phenylalanine + Oxygen <=> Dihydrobiopterin + L-Tyrosine + H2O (R01795, EC 1.14.16.1). Catalysed by phenylalanine-4-hydroxylase: phhA (Q7W82_02660).
L-Histidinol => L-Histidine. L-Histidinol + 2 NAD+ + H2O <=> L-Histidine + 2 NADH + 2 H+ (R01158, EC 1.1.1.23). Catalysed by histidinol dehydrogenase: hisD.

## Modules complete in this genome
Valine/isoleucine biosynthesis, pyruvate => valine / 2-oxobutanoate => isoleucine (M00019)
Shikimate pathway, phosphoenolpyruvate + erythrose-4P => chorismate (M00022)
Tryptophan biosynthesis, chorismate => tryptophan (M00023)
Phenylalanine biosynthesis, chorismate => phenylpyruvate => phenylalanine (M00024)
Tyrosine biosynthesis, chorismate => HPP => tyrosine (M00025)
Histidine biosynthesis, PRPP => histidine (M00026)
Ornithine biosynthesis, glutamate => ornithine (M00028)
Cysteine biosynthesis, homocysteine + serine => cysteine (M00338)
Citrate cycle, first carbon oxidation, oxaloacetate => 2-oxoglutarate (M00010)
Glycolysis, core module involving three-carbon compounds (M00002)
Pentose phosphate pathway, non-oxidative phase, fructose-6P => ribose-5P (M00007)
Proline biosynthesis, glutamate => proline (M00015)
Lysine biosynthesis, succinyl-DAP pathway, aspartate => lysine (M00016)
Isoleucine biosynthesis, threonine => 2-oxobutanoate => isoleucine (M00570)
Leucine biosynthesis, 2-oxoisovalerate => 2-oxoisocaproate (M00432)
Arginine biosynthesis, glutamate => acetylcitrulline => arginine (M00845)
